One subsystem of AGORA2 Escherichia coli KTE141, a genome-scale metabolic model of Escherichia coli KTE141, version 2.01: 38 reactions and 69 genes.

1. 6-phospho-beta-glucosidase, EC 3.2.1.86
   Water + Salicin 6-phosphate → 2-(Hydroxymethyl)phenol + D-Glucose 6-phosphate  (cytosol)
   Genes: A1YS_RS13325 or A1YS_RS02185 or WP_001533256.1 or WP_001350137.1 or WP_000078752.1 or A1YS_RS06450
   MetaNetX MNXR68225

2. alpha-D-Glucose 6-phosphate ketol-isomerase, EC 5.3.1.9
   D-Glucose 6-phosphate ⇌ beta-D-glucose 6-phosphate  (cytosol)
   Genes: WP_001532827.1 or A1YS_RS22660
   MetaNetX MNXR69084

3. beta-D-Glucose 6-phosphate ketol-isomerase, EC 5.3.1.9
   beta-D-glucose 6-phosphate ⇌ D-Fructose 6-phosphate  (cytosol)
   Genes: A1YS_RS22660 or WP_001532827.1
   MetaNetX MNXR82946

4. Phosphofructokinase, EC 2.7.1.11
   ATP + D-Fructose 6-phosphate → ADP + D-Fructose 1,6-bisphosphate + proton  (cytosol)
   Genes: 1182721.3.2247_23.peg or 1182721.3.4628_22.peg
   MetaNetX MNXR102507

5. Fructose-Bisphosphate Aldolase, EC 4.1.2.13
   D-Fructose 1,6-bisphosphate ⇌ Dihydroxyacetone phosphate + Glyceraldehyde 3-phosphate  (cytosol)
   Genes: 1182721.3.2725_4.peg or 1182721.3.3493_5.peg or 1182721.3.4108_5.peg
   Rhea 14732; KEGG R01068; MetaNetX MNXR99459

6. Triose-Phosphate Isomerase, EC 5.3.1.1
   Dihydroxyacetone phosphate ⇌ Glyceraldehyde 3-phosphate  (cytosol)
   Genes: 1182721.3.4631_45.peg
   KEGG R01015; MetaNetX MNXR104918

7. Glyceraldehyde-3-Phosphate Dehydrogenase, EC 1.2.1.12, 1.2.1.59
   Glyceraldehyde 3-phosphate + Nicotinamide adenine dinucleotide + hydrogenphosphate ⇌ 3-Phospho-D-glyceroyl phosphate + proton + Nicotinamide adenine dinucleotide - reduced  (cytosol)
   Genes: 1182721.3.1920_11.peg
   Rhea 10303; KEGG R01061; MetaNetX MNXR100040

8. Acylphosphatase, EC 3.6.1.7
   3-Phospho-D-glyceroyl phosphate + Water → 3-Phospho-D-glycerate + proton + hydrogenphosphate  (cytosol)
   Genes: A1YS_RS16335
   KEGG R01515; MetaNetX MNXR95410

9. Phosphoglycerate Kinase, EC 2.7.2.3
   3-Phospho-D-glycerate + ATP ⇌ 3-Phospho-D-glyceroyl phosphate + ADP  (cytosol)
   Genes: 1182721.3.3494_30.peg
   Rhea 14804; KEGG R01512; MetaNetX MNXR102538

10. Diphosphoglyceromutase, EC 5.4.2.4
   3-Phospho-D-glyceroyl phosphate ⇌ 2,3-bisphosphonato-D-glycerate(5-) + proton  (cytosol)
   Genes: A1YS_RS10250
   MetaNetX MNXR97765

11. Phosphoglycerate Mutase, EC 5.4.2.1, 5.4.2.11, 5.4.2.12
   D-Glycerate 2-phosphate ⇌ 3-Phospho-D-glycerate  (cytosol)
   Genes: 1182721.3.1159_33.peg or 1182721.3.411_33.peg
   Rhea 15904; KEGG R01518; MetaNetX MNXR102547

12. Fructose-Bisphosphatase, EC 3.1.3.11
   D-Fructose 1,6-bisphosphate + Water → D-Fructose 6-phosphate + hydrogenphosphate  (cytosol)
   Genes: 1182721.3.269_8.peg or 1182721.3.3503_10.peg or 1182721.3.4637_10.peg
   MetaNetX MNXR99465

13. Glucose-6-Phosphate Isomerase, EC 5.3.1.9
   D-Glucose 6-phosphate ⇌ D-Fructose 6-phosphate  (cytosol)
   Genes: 1182721.3.24_27.peg
   MetaNetX MNXR102535

14. phosphoglucomutase, EC 5.4.2.2
   beta D-Glucose 1-phosphate ⇌ beta-D-glucose 6-phosphate  (cytosol)
   Genes: (A1YS_RS14015 or WP_000775772.1) or (WP_000775772.1 or A1YS_RS14015)
   MetaNetX MNXR6562

15. Phosphoglucomutase, EC 5.4.2.2, 5.4.2.5, 5.4.2.8
   D-Glucose 1-phosphate ⇌ D-Glucose 6-phosphate  (cytosol)
   Genes: A1YS_RS17570 or (WP_000775772.1 or A1YS_RS14015)
   KEGG R08639; MetaNetX MNXR102548

16. Salicin 6 phosphate glucohydrolase, EC 3.2.1.86
   Water + Salicin 6-phosphate → 2-(Hydroxymethyl)phenol + beta-D-glucose 6-phosphate  (cytosol)
   Genes: (WP_001350137.1 or WP_000078752.1 or A1YS_RS06450 or WP_001533256.1 or A1YS_RS02185 or A1YS_RS13325) or (WP_000078752.1 or A1YS_RS06450 or WP_001350137.1 or WP_001533256.1 or A1YS_RS13325 or A1YS_RS02185)
   MetaNetX MNXR54928

17. Arbutin 6-phosphate glucohydrolase, EC 3.2.1.86
   Arbutin 6-phosphate + Water → D-Glucose 6-phosphate + Hydroquinone  (cytosol)
   Genes: WP_001350137.1 or A1YS_RS06450 or WP_000078752.1 or A1YS_RS02185 or A1YS_RS13325 or WP_001533256.1
   MetaNetX MNXR80352

18. Arbutin 6-phosphate glucohydrolase, EC 3.2.1.86
   Arbutin 6-phosphate + Water → beta-D-glucose 6-phosphate + Hydroquinone  (cytosol)
   Genes: (WP_001350137.1 or A1YS_RS06450 or WP_000078752.1 or WP_001533256.1 or A1YS_RS02185 or A1YS_RS13325) or (A1YS_RS02185 or A1YS_RS13325 or WP_001533256.1 or A1YS_RS06450 or WP_000078752.1 or WP_001350137.1)
   MetaNetX MNXR79708

19. alpha-D-Hexose 1-phosphate 1,6-phosphomutase
   alpha-D-Hexose 1-phosphate ⇌ alpha-D-Hexose 6-phosphate  (cytosol)
   Genes: A1YS_RS14015 or WP_000775772.1

20. alcohol dehydrogenase (ethanol), EC 1.1.1.1, 1.1.1.71
   Ethanol + Nicotinamide adenine dinucleotide ⇌ Acetaldehyde + proton + Nicotinamide adenine dinucleotide - reduced  (cytosol)
   Genes: (A1YS_RS13525 or WP_000234746.1 or A1YS_RS02895 or WP_001528388.1 or A1YS_RS21340 or A1YS_RS01330 or WP_000737369.1 or A1YS_RS17630 or A1YS_RS14380 or A1YS_RS19050) or (WP_000737369.1 or A1YS_RS01330 or A1YS_RS19050 or A1YS_RS14380 or A1YS_RS17630 or WP_000234746.1 or A1YS_RS02895 or A1YS_RS13525 or WP_001528388.1 or A1YS_RS21340)
   Rhea 25293; KEGG R00754; MetaNetX MNXR95725

21. Aldehyde Dehydrogenase (Acetaldehyde, NAD), EC 1.2.1.3, 1.2.1.5
   Acetaldehyde + Water + Nicotinamide adenine dinucleotide → Acetate + 2 proton + Nicotinamide adenine dinucleotide - reduced  (cytosol)
   Genes: WP_000183973.1 or WP_000153502.1 or WP_001075697.1 or WP_000115952.1
   Rhea 25297; KEGG R00710; MetaNetX MNXR95749

22. Acetyl Coenzyme A Synthetase, EC 6.2.1.1
   Acetate + ATP + Coenzyme A → Acetyl-CoA + AMP + Diphosphate  (cytosol)
   Genes: WP_000078223.1 or A1YS_RS22365
   Rhea 23179; KEGG R00235; MetaNetX MNXR95413

23. pyruvate dehydrogenase (dihydrolipoamide) reversible, EC 2.3.1.12
   S-Acetyldihydrolipoamide + Coenzyme A ⇌ Acetyl-CoA + dihydrolipoamide  (cytosol)
   Genes: A1YS_RS20235
   MetaNetX MNXR55828

24. pyruvate dehydrogenase (dihydrolipoamide dehydrogenase), EC 1.8.1.4
   dihydrolipoamide + Nicotinamide adenine dinucleotide → proton + lipoamide + Nicotinamide adenine dinucleotide - reduced  (cytosol)
   Genes: A1YS_RS20230 or A1YS_RS22480 or A1YS_RS20230 or A1YS_RS19165
   MetaNetX MNXR55548

25. aldehyde dehydrogenase D glyceraldehyde NAD
   D-Glyceraldehyde + Water + Nicotinamide adenine dinucleotide → D-glycerate + 2 proton + Nicotinamide adenine dinucleotide - reduced  (cytosol)
   Genes: WP_000183973.1 or WP_000153502.1 or WP_001075697.1 or WP_000115952.1

26. 6-phospho-beta-glucosidase, EC 3.2.1.86
   6-Phospho-beta-D-glucosyl-(1,4)-D-glucose + Water → D-Glucose 6-phosphate + D-glucose  (cytosol)
   Genes: (WP_001533256.1 or A1YS_RS02185 or A1YS_RS13325 or WP_001350137.1 or A1YS_RS06450 or WP_000078752.1) or (A1YS_RS06450 or WP_000078752.1 or WP_001350137.1 or A1YS_RS13325 or A1YS_RS02185 or WP_001533256.1)
   MetaNetX MNXR93692

27. aldose 1-epimerase (glucose), reversible, EC 5.1.3.3
   beta D-glucose ⇌ D-glucose  (cytosol)
   Genes: (A1YS_RS17330 or A1YS_RS01315) or (A1YS_RS17315 or WP_000999475.1)
   MetaNetX MNXR93728

28. Hexokinase (D-Glucose:ATP), EC 2.7.1.1, 2.7.1.2
   ATP + D-glucose → ADP + D-Glucose 6-phosphate + proton  (cytosol)
   Genes: A1YS_RS08670 or WP_000170355.1
   Rhea 17828; KEGG R00299; MetaNetX MNXR100612

29. Enolase, EC 4.2.1.11
   D-Glycerate 2-phosphate ⇌ Water + Phosphoenolpyruvate  (cytosol)
   Genes: 1182721.3.3340_3.peg
   Rhea 10167; KEGG R00658; MetaNetX MNXR97932

30. Pyruvate Kinase, EC 2.7.1.40
   ADP + proton + Phosphoenolpyruvate → ATP + Pyruvate  (cytosol)
   Genes: 1182721.3.2198_36.peg or 1182721.3.2442_36.peg
   Rhea 18160; KEGG R00200; MetaNetX MNXR103371

31. L-Lactate Dehydrogenase, EC 1.1.1.27
   L-lactate + Nicotinamide adenine dinucleotide ⇌ proton + Nicotinamide adenine dinucleotide - reduced + Pyruvate  (cytosol)
   Genes: A1YS_RS02815 or A1YS_RS02815
   Rhea 23447; KEGG R00703; MetaNetX MNXR101040

32. phosphoenolpyruvate synthase, EC 2.7.9.2
   ATP + Water + Pyruvate → AMP + 2 proton + Phosphoenolpyruvate + hydrogenphosphate  (cytosol)
   Genes: WP_000069372.1 or A1YS_RS12380
   MetaNetX MNXR4414

33. fructose-1-phosphate kinase, EC 2.7.1.56
   ATP + D-Fructose 1-phosphate → ADP + D-Fructose 1,6-bisphosphate + proton  (cytosol)
   Genes: (unknown gene and (A1YS_RS09675 or WP_000091263.1)) or (A1YS_RS17325 or WP_000053414.1)
   MetaNetX MNXR2301

34. Glucose-1-phosphatase, irreversible
   D-Glucose 1-phosphate + Water → D-glucose + hydrogenphosphate  (cytosol)
   Genes: A1YS_RS16210

35. glucose-1-phosphate adenylyltransferase, EC 2.7.7.27
   ATP + D-Glucose 1-phosphate + proton → ADP alpha-D-glucoside(2-) + Diphosphate  (cytosol)
   Genes: unknown gene and (WP_000253975.1 or A1YS_RS03705)
   MetaNetX MNXR33815

36. ATPD-glucose 6-phosphotransferase, EC 2.7.1.1
   ATP + beta D-glucose → ADP + beta-D-glucose 6-phosphate + proton  (cytosol)
   Genes: A1YS_RS08670 or WP_000170355.1
   MetaNetX MNXR5673

37. 3-Phospho-D-erythronate hydro-lyase
   3-Phospho-D-erythronate ⇌ Water + Phosphoenol-4-deoxy-3-tetrulosonate  (cytosol)
   Genes: A1YS_RS09220 or WP_001255606.1

38. Phosphofructokinase, EC 2.7.1.11
   ATP + D-Tagatose 6-phosphate → ADP + proton + D-Tagatose 1,6-biphosphate  (cytosol)
   Genes: ((A1YS_RS09675 or WP_000091263.1) and unknown gene) or A1YS_RS00945 or (WP_000053414.1 or A1YS_RS17325)
   MetaNetX MNXR4173

Subsystem: Glycolysis/gluconeogenesis